Tyrosine metabolism in Bacillus cereus HuA2 9
Subsystem of AGORA2 Bacillus cereus HuA2 9, a genome-scale metabolic model of Bacillus cereus HuA2 9, version 2.01. It holds 7 reactions and 31 genes.

1. 3, 4-Dihydroxyphenylethyleneglycol:NAD+ Oxidoreductase (34DHOXPEGOX), EC 1.1.1.1
   3,4-Dihydroxymandelaldehyde + H+ + NADH <-> 3,4-Dihydroxyphenylethyleneglycol + NAD+  (cytosol)
   Genes: IG9_RS09825 or IG9_RS00755 or WP_016091453.1 or WP_016093279.1 or IG9_RS13885

2. 3-Maleylpyruvate cis-trans-isomerase (MPTI)
   Maleylpyruvate <-> 3-Fumarylpyruvate  (cytosol)
   Genes: WP_002031835.1 or WP_002011303.1 or WP_002134803.1

3. prephenate dehydrogenase (PPND), EC 1.3.1.12
   NAD+ + Prephenate -> 3-(4-hydroxyphenyl)pyruvate + CO2 + NADH  (cytosol)
   Genes: 1053204.3.444_15.peg

4. 4-Hydroxyphenylpyruvate:oxygen oxidoreductase (decarboxylating) (34HPPORdc)
   2 3-(4-hydroxyphenyl)pyruvate + O2 -> 2 4-hydroxyphenylacetate + 2 CO2  (cytosol)
   Genes: WP_016092642.1

5. Tyrosine Transaminase (TYRTA), EC 2.6.1.1, 2.6.1.5, 2.6.1.57, 2.6.1.9
   2-Oxoglutarate + L-tyrosine <-> 3-(4-hydroxyphenyl)pyruvate + L-glutamate  (cytosol)
   Genes: 1053204.3.1350_21.peg or 1053204.3.136_21.peg or 1053204.3.192_21.peg or 1053204.3.3066_21.peg or 1053204.3.3475_16_21.peg or 1053204.3.3475_16_21.peg or 1053204.3.3504_17_20.peg or 1053204.3.3504_17_20.peg or 1053204.3.445_17_20.peg or 1053204.3.445_17_20.peg or 1053204.3.4687_21.peg or 1053204.3.4692_21.peg or 1053204.3.540_21.peg or 1053204.3.5692_21.peg or 1053204.3.59_21.peg or 1053204.3.69_21.peg

6. PrephenateNADP+ oxidoreductase(decarboxylating) (PPND2), EC 1.3.1.13
   NADP+ + Prephenate -> 3-(4-hydroxyphenyl)pyruvate + CO2 + NADPH  (cytosol)
   Genes: WP_016091626.1 or IG9_RS02140

7. ATP:[protein]-L-tyrosine O-phosphotransferase (receptor-type) (PTPT)
   ATP + H+ + Protein tyrosine <-> Protein Tyrosine Phosphate + ADP  (cytosol)
   Genes: WP_002087141.1 or WP_002084575.1 or WP_002137224.1 or WP_002015311.1 or WP_002134493.1 or WP_002138956.1

Genes: IG9_RS09825, IG9_RS00755, WP_016091453.1, WP_016093279.1, IG9_RS13885, WP_016092642.1, WP_002031835.1, WP_002011303.1, WP_002134803.1, 1053204.3.444_15.peg, WP_016091626.1, IG9_RS02140, WP_002087141.1, WP_002084575.1, WP_002137224.1, WP_002015311.1, WP_002134493.1, WP_002138956.1, 1053204.3.1350_21.peg, 1053204.3.136_21.peg, 1053204.3.192_21.peg, 1053204.3.3066_21.peg, 1053204.3.3475_16_21.peg, 1053204.3.3504_17_20.peg, 1053204.3.445_17_20.peg, 1053204.3.4687_21.peg, 1053204.3.4692_21.peg, 1053204.3.540_21.peg, 1053204.3.5692_21.peg, 1053204.3.59_21.peg, 1053204.3.69_21.peg